Phenazine biosynthesis - Vogesella sp. LIG4
KEGG pathway vol00405
Organism: Vogesella sp. LIG4
The steps and any description are KEGG's general ones. This genome's genes are matched to them by orthology.
Only part of this genome's gene assignments is listed here.
Class: Metabolism > Biosynthesis of other secondary metabolites

## Reactions
* Chorismate => Anthranilate. Chorismate + L-Glutamine <=> Anthranilate + Pyruvate + L-Glutamate (R00986, EC 4.1.3.27). Catalysed by anthranilate synthase component II: PSELUDRAFT_3255.
